Pathway: Inositol phosphate metabolism - Microcystis sp. BLCC-F210
KEGG pathway mibl00562
Organism: Microcystis sp. BLCC-F210 (Prokaryotes > Bacteria > Cyanobacteriota > Microcystis)
Genes are placed on KEGG's reference pathway by orthology. The organism may not use every step.
Only part of this genome's gene assignments is listed here.
Class: Metabolism > Carbohydrate metabolism

## Reactions
* Glycerone phosphate => D-Glyceraldehyde 3-phosphate. D-Glyceraldehyde 3-phosphate <=> Glycerone phosphate (R01015, EC 5.3.1.1). Catalysed by triosephosphate isomerase (TIM): tpiA (ACE3JL_01360).
